One subsystem of 100886.328 (emmamglass/ProbioticsAndWomensHealth), a genome-scale metabolic model of Catenibacterium mitsuokai: 8 reactions and 11 genes.
The model file names no subsystems; reactions are grouped by the subsystem or pathway that their identifiers have in BiGG, VMH, KEGG or MetaCyc, so a group may be only a fragment of its pathway.
Gene identifiers with a prefix, such as ebm:SG0102_13840, appear to be sequence matches in KEGG and can belong to other species.

1. 'malic' enzyme, EC 1.1.1.38, 1.1.1.39
   L-Malate + NAD ⇌ NADH + CO2 + Pyruvate  (cytosol)
   Genes: ebm:SG0102_13840

2. Ppdk, EC 2.7.9.1
   Pyruvate + ATP + Phosphate → AMP + Phosphoenolpyruvate + PPi + 2 H+  (cytosol)
   Genes: ebm:SG0102_18460

3. NTP:pyruvate O2-phosphotransferase, EC 2.7.1.40
   NTP + Pyruvate ⇌ NDP + Phosphoenolpyruvate + H+  (cytosol)
   Genes: ebm:SG0102_12020

4. Pyruvate Formate Lyase, EC 2.3.1.54
   CoA + Pyruvate ⇌ Acetyl-CoA + Formate  (cytosol)
   Genes: bprl:CL2_31230 or phx:KGNDJEFE_01011 or erm:EYR00_03985

5. (R)-S-Lactoylglutathione methylglyoxal-lyase (isomerizing), EC 4.4.1.5
   (R)-S-Lactoylglutathione ⇌ 2-Oxopropanal + GSH  (cytosol)
   Genes: blau:DQQ01_15460

6. Glyoxalase Ii, EC 3.1.2.6
   H2O + (R)-S-Lactoylglutathione ⇌ GSH + H+ + D-Lactate  (cytosol)
   Genes: sto:STK_20220 or pbut:DTO10_03220

7. D-Lactaldehyde Dehydrogenase, EC 1.1.1.21, 1.1.1.78, 1.1.1.79
   D-Lactaldehyde + NAD ⇌ NADH + H+ + 2-Oxopropanal  (cytosol)
   Genes: gst:HW35_01915

8. Acylphosphatase, EC 3.6.1.7
   Acetylphosphate + H2O → Acetate + Phosphate + H+  (cytosol)
   Genes: ebm:SG0102_07980

Genes: ebm:SG0102_18460, ebm:SG0102_13840, bprl:CL2_31230, phx:KGNDJEFE_01011, erm:EYR00_03985, blau:DQQ01_15460, ebm:SG0102_12020, ebm:SG0102_07980, gst:HW35_01915, sto:STK_20220, pbut:DTO10_03220

Subsystem: Pyruvate metabolism